78343.0 (lanl/friendlyNets): Reactions with no subsystem (part 1 of 2)
Organism: Bifidobacterium boum
183 reactions and 154 genes.

reaction | equation | compartment | EC | gene rule | PMID
rxn05250_c0: FACOAL160(ISO) | CoA + fa6 + ATP => AMP + fa6coa + PPi | cytosol | 6.2.1.3 | KFI49254.1 or KFI49140.1 or KFI49229.1 | -
rxn13783_c0: DNA replication | => DNA replication | cytosol | - | (KFI47383.1 and KFI47198.1 and (KFI46277.1 or KFI47394.1 or KFI48193.1) and KFI48536.1 and KFI47194.1 and KFI46173.1 and KFI45223.1 and KFI47193.1 and KFI47197.1 and (KFI48460.1 or KFI48457.1 or KFI48461.1) and KFI47381.1 and KFI47402.1) or KFI46228.1 | -
bio1: biomass | 0.00719528 Siroheme + 0.00719528 Calomide + 0.00309563 glycerol teichoic acid (n=45), linked, unsubstituted + 0.0251172 Phosphatidylglycerol dioctadecanoyl + 0.00309563 Stearoyllipoteichoic acid (n=24), linked, unsubstituted + 0.00719528 Sulfate + 0.00309563 Stearoyllipoteichoic acid (n=24), linked, glucose substituted + 0.0251172 phosphatidylethanolamine dioctadecanoyl + 0.00719528 Heme + 0.0251172 Stearoylcardiolipin (B. subtilis) + 0.00309563 Stearoyllipoteichoic acid (n=24), linked, N-acetyl-D-glucosamine + 0.00309563 glycerol teichoic acid (n=45), linked, D-ala substituted + 0.00309563 tcam + 0.00719528 Ca2+ + 0.00719528 GSH + 0.00309563 Stearoyllipoteichoic acid (n=24), linked, D-alanine substituted + 0.00309563 glycerol teichoic acid (n=45), linked, glucose substituted + 0.00719528 2-Demethylmenaquinone 8 + 0.0116907 dGTP + 0.00719528 S-Adenosyl-L-methionine + 0.409331 Glycine + 0.176189 L-Phenylalanine + RNA transcription + Protein biosynthesis + 0.161028 L-Proline + 0.00719528 Mn2+ + 0.00719528 Tetrahydrofolate + 0.00719528 FAD + 0.0544956 L-Tryptophan + 0.0151845 TTP + 0.0424026 GTP + 0.11104 L-Tyrosine + 0.186842 L-Threonine + 0.267561 L-Alanine + 0.0261242 CTP + 0.261005 L-Glutamine + 41.2914 ATP + 0.00719528 NADP + 0.056954 L-Cysteine + 0.00719528 Fe2+ + 0.00719528 BIOT + 0.193398 L-Arginine + 0.00719528 Putrescine + 0.34746 L-Leucine + 0.00719528 UDP-N-acetylglucosamine + 0.00719528 CoA + 0.00719528 ACP + 0.00719528 Spermidine + 0.148326 L-Aspartate + 0.00719528 TPP + 0.00719528 Mg + 0.00309563 Bactoprenyl diphosphate + 0.00719528 NAD + DNA replication + 0.261005 L-Glutamate + 0.00309563 Peptidoglycan polymer (n subunits) + 0.0151845 dATP + 0.00719528 FMN + 0.00719528 K+ + 0.216753 L-Serine + 0.00719528 Zn2+ + 0.00719528 Menaquinone 8 + 0.307716 L-Valine + 0.148326 L-Asparagine + 41.257 H+ + 0.0819482 L-Histidine + 0.113498 L-Methionine + 0.00719528 Cl- + 0.0116907 dCTP + 0.00719528 Riboflavin + 0.270429 L-Isoleucine + 0.0282247 UTP + 0.00719528 5-Methyltetrahydrofolate + 0.00719528 fe3 + 0.323695 L-Lysine + 0.00719528 10-Formyltetrahydrofolate + 0.00719528 Ubiquinone-8 + 0.00719528 Co2+ + 0.00719528 Cu2+ + 0.00719528 Pyridoxal phosphate => 0.00719528 Cobinamide + 0.00719528 Dimethylbenzimidazole + Biomass + 41.2498 Phosphate + 0.00719528 apo-ACP + 41.257 ADP + 0.0123825 Peptidoglycan polymer (n-1 subunits) + 45.354 H2O + 0.184897 PPi | cytosol | - | - | -
rxn10199_c0: Peptidoglycan subunit synthesis | Peptidoglycan polymer (n-1 subunits) + Undecaprenyl-diphospho-N-acetylmuramoyl--N-acetylglucosamine-L-ala-D-glu-meso-2-6-diaminopimeloyl-D-ala-D-ala <=> Bactoprenyl diphosphate + Peptidoglycan polymer (n subunits) | cytosol | - | KFI48221.1 or KFI48772.1 or KFI48657.1 | -
rxn10195_c0: Teichoic acid (glucose substituted) export | Prenol-45n teichoic acid-glucose substituted + Peptidoglycan polymer (n-1 subunits) => H+ + Undecaprenylphosphate + glycerol teichoic acid (n=45), linked, glucose substituted | cytosol | 3.6.3.40 | - | -
rxn10194_c0: Teichoic acid (unsubstituted) export | Prenol-45n teichoic acid + Peptidoglycan polymer (n-1 subunits) => H+ + Undecaprenylphosphate + glycerol teichoic acid (n=45), linked, unsubstituted | cytosol | 3.6.3.40 | - | -
rxn10196_c0: Teichoic acid (D-alanine substituted) export | Prenol-45n teichoic acid-alanine substituted + Peptidoglycan polymer (n-1 subunits) => H+ + Undecaprenylphosphate + glycerol teichoic acid (n=45), linked, D-ala substituted | cytosol | 3.6.3.40 | - | -
rxn12637_c0: aminopeptidase | gly-asp-L + H2O <=> Glycine + L-Aspartate | cytosol | 3.4.13.18 | KFI48628.1 or KFI46274.1 | -
rxn12846_c0: Gly-Phe aminopeptidase | Gly-Phe + H2O <=> L-Phenylalanine + Glycine | cytosol | 3.4.11.2 | KFI48628.1 or KFI46274.1 | -
rxn12641_c0: aminopeptidase | H2O + L-alanylglycine <=> L-Alanine + Glycine | cytosol | 3.4.13.18 | KFI48628.1 or KFI46274.1 | -
rxn12847_c0: Gly-Try aminopeptidase | Gly-Tyr + H2O <=> Glycine + L-Tyrosine | cytosol | 3.4.11.2 | KFI48628.1 or KFI46274.1 | -
rxn12646_c0: aminopeptidase | Gly-Gln + H2O <=> Glycine + L-Glutamine | cytosol | 3.4.13.18 | KFI48628.1 or KFI46274.1 | -
rxn12844_c0: Gly-Cys aminopeptidase | Gly-Cys + H2O <=> Glycine + L-Cysteine | cytosol | 3.4.11.2 | KFI48628.1 or KFI46274.1 | -
rxn12634_c0: methionyl aminopeptidase | gly-glu-L + H2O <=> L-Glutamate + Glycine | cytosol | - | KFI48628.1 or KFI46274.1 | -
rxn01210_c0: 10-Formyltetrahydrofolate:L-glutamate ligase (ADP-forming) | 10-Formyltetrahydrofolate + ATP + L-Glutamate => 10-Formyl-THF-L-glutamate + ADP + Phosphate + H+ | cytosol | 6.3.2.12, 6.3.2.17 | KFI48462.1 and KFI48462.1 | -
rxn12640_c0: methionyl aminopeptidase | H2O + ala-L-glu-L <=> L-Glutamate + L-Alanine | cytosol | - | KFI48628.1 or KFI46274.1 | -
rxn12644_c0: methionyl aminopeptidase | H2O + ala-L-Thr-L <=> L-Threonine + L-Alanine | cytosol | - | KFI48628.1 or KFI46274.1 | -
rxn12639_c0: aminopeptidase | Ala-Gln + H2O <=> L-Alanine + L-Glutamine | cytosol | 3.4.13.18 | KFI48628.1 or KFI46274.1 | -
rxn12633_c0: aminopeptidase | H2O + ala-L-asp-L <=> L-Alanine + L-Aspartate | cytosol | 3.4.13.18 | KFI48628.1 or KFI46274.1 | -
rxn12642_c0: aminopeptidase | Ala-His + H2O <=> L-Alanine + L-Histidine | cytosol | 3.4.13.18 | KFI48628.1 or KFI46274.1 | -
rxn12636_c0: methionyl aminopeptidase | met-L-ala-L + H2O + H+ <=> L-Alanine + L-Methionine | cytosol | - | KFI48628.1 or KFI46274.1 | -
rxn12635_c0: aminopeptidase | H2O + Gly-Met <=> Glycine + L-Methionine | cytosol | 3.4.13.18 | KFI48628.1 or KFI46274.1 | -
rxn12845_c0: Gly-Leu aminopeptidase | Gly-Leu + H2O <=> Glycine + L-Leucine | cytosol | 3.4.11.2 | KFI48628.1 or KFI46274.1 | -
rxn12645_c0: methionyl aminopeptidase | H2O + gly-asn-L <=> Glycine + L-Asparagine | cytosol | - | KFI48628.1 or KFI46274.1 | -
rxn08807_c0: Lysophospholipase L1 (2-acylglycerophosphoethanolamine, n-C16:1) (periplasm) | 1-Acyl-sn-glycero-3-phosphoethanolamine hexadec-9-enoyl + H2O <=> Glycerophosphoethanolamine + hexadecenoate + H+ | cytosol | 3.1.1.5 | KFI47176.1 or KFI47191.1 | -
rxn08838_c0: Lysophospholipase L2 (2-acylglycerophosphoethanolamine, n-C12:0) | 2-Acyl-sn-glycero-3-phosphoethanolamine dodecanoyl + H2O <=> H+ + Glycerophosphoethanolamine + ddca | cytosol | 3.1.1.5 | KFI47176.1 or KFI47191.1 | -
rxn08809_c0: Lysophospholipase L1 (2-acylglycerophosphoethanolamine, n-C18:1) (periplasm) | L-2-Lysophosphatidylethanolamine + H2O <=> H+ + Glycerophosphoethanolamine + octadecenoate | cytosol | 3.1.1.5 | KFI47176.1 or KFI47191.1 | -
rxn08841_c0: Lysophospholipase L2 (2-acylglycerophosphoethanolamine, n-C16:0) | 2-Acyl-sn-glycero-3-phosphoethanolamine (n-C16:0) + H2O <=> Palmitate + H+ + Glycerophosphoethanolamine | cytosol | 3.1.1.5 | KFI47176.1 or KFI47191.1 | -
rxn08799_c0: Lysophospholipase L1 (2-acylglycerophosphotidate, n-C16:0) (periplasm) | 1-hexadecanoyl-sn-glycerol 3-phosphate + H2O <=> 2 H+ + Glycerol-3-phosphate + Palmitate | cytosol | 3.1.1.5 | KFI47176.1 or KFI47191.1 | -
rxn10262_c0: isopentadecanoyl-CDPdiacylglycerol:sn-glycerol-3-phosphate 3-phosphatidyltransferase | Glycerol-3-phosphate + CDP-1,2-diisopentadecanoylglycerol <=> Diisopentadecanoylphosphatidylglycerophosphate + CMP | cytosol | 2.7.8.5 | KFI48374.1 | -
rxn08817_c0: Lysophospholipase L2 (2-acylglycerophosphotidate, n-C12:0) | 2-dodecanoyl-sn-glycerol 3-phosphate + H2O <=> ddca + 2 H+ + Glycerol-3-phosphate | cytosol | 3.1.1.5 | KFI47176.1 or KFI47191.1 | -
rxn08796_c0: Lysophospholipase L1 (2-acylglycerophosphotidate, n-C12:0) (periplasm) | 1-dodecanoyl-sn-glycerol 3-phosphate + H2O <=> H+ + Glycerol-3-phosphate + ddca | cytosol | 3.1.1.5 | KFI47176.1 or KFI47191.1 | -
rxn08823_c0: Lysophospholipase L2 (2-acylglycerophosphotidate, n-C18:1) | 2-octadec-11-enoyl-sn-glycerol 3-phosphate + H2O <=> octadecenoate + 2 H+ + Glycerol-3-phosphate | cytosol | 3.1.1.5 | KFI47176.1 or KFI47191.1 | -
rxn08802_c0: Lysophospholipase L1 (2-acylglycerophosphotidate, n-C18:1) (periplasm) | 1-octadec-11-enoyl-sn-glycerol 3-phosphate + H2O <=> 2 H+ + Glycerol-3-phosphate + octadecenoate | cytosol | 3.1.1.5 | KFI47176.1 or KFI47191.1 | -
rxn10263_c0: anteisopentadecanoyl-CDPdiacylglycerol:sn-glycerol-3-phosphate 3-phosphatidyltransferase | CDP-1,2-dianteisopentadecanoylglycerol + Glycerol-3-phosphate <=> Dianteisopentadecanoylphosphatidylglycerophosphate + CMP | cytosol | 2.7.8.5 | KFI48374.1 | -
rxn09111_c0: Phosphatidylglycerol synthase (n-C16:0) | CDP-1,2-dihexadecanoylglycerol + Glycerol-3-phosphate <=> Phosphatidylglycerophosphate dihexadecanoyl + CMP | cytosol | 2.7.8.5 | KFI48374.1 | -
rxn09114_c0: Phosphatidylglycerol synthase (n-C18:1) | CDP-1,2-dioctadec-11-enoylglycerol + Glycerol-3-phosphate <=> Phosphatidylglycerophosphate dioctadec-11-enoyl + CMP | cytosol | 2.7.8.5 | KFI48374.1 | -
rxn08822_c0: Lysophospholipase L2 (2-acylglycerophosphotidate, n-C18:0) | 2-octadecanoyl-sn-glycerol 3-phosphate + H2O <=> ocdca + 2 H+ + Glycerol-3-phosphate | cytosol | 3.1.1.5 | KFI47176.1 or KFI47191.1 | -
rxn08801_c0: Lysophospholipase L1 (2-acylglycerophosphotidate, n-C18:0) (periplasm) | 1-octadecanoyl-sn-glycerol 3-phosphate + H2O <=> H+ + Glycerol-3-phosphate + ocdca | cytosol | 3.1.1.5 | KFI47176.1 or KFI47191.1 | -
rxn10264_c0: isohexadecanoyl-CDPdiacylglycerol:sn-glycerol-3-phosphate 3-phosphatidyltransferase | Glycerol-3-phosphate + CDP-1,2-diisohexadecanoylglycerol <=> Diisohexadecanoylphosphatidylglycerophosphate + CMP | cytosol | 2.7.8.5 | KFI48374.1 | -
rxn08821_c0: Lysophospholipase L2 (2-acylglycerophosphotidate, n-C16:1) | 2-hexadec-9-enoyl-sn-glycerol 3-phosphate + H2O <=> 2 H+ + Glycerol-3-phosphate + hexadecenoate | cytosol | 3.1.1.5 | KFI47176.1 or KFI47191.1 | -
rxn09113_c0: Phosphatidylglycerol synthase (n-C18:0) | Glycerol-3-phosphate + CDP-1,2-dioctadecanoylglycerol <=> Phosphatidylglycerophosphate dioctadecanoyl + CMP | cytosol | 2.7.8.5 | KFI48374.1 | -
rxn09106_c0: phosphatidylglycerol phosphate phosphatase (n-C18:0) | H2O + Phosphatidylglycerophosphate dioctadecanoyl => Phosphate + H+ + Phosphatidylglycerol dioctadecanoyl | cytosol | 3.1.3.27 | - | -
rxn10336_c0: stearoyl-cardiolipin synthase | 2 Phosphatidylglycerol dioctadecanoyl => Glycerol + Stearoylcardiolipin (B. subtilis) | cytosol | - | - | -
rxn08820_c0: Lysophospholipase L2 (2-acylglycerophosphotidate, n-C16:0) | 2-hexadecanoyl-sn-glycerol 3-phosphate + H2O <=> 2 H+ + Glycerol-3-phosphate + Palmitate | cytosol | 3.1.1.5 | KFI47176.1 or KFI47191.1 | -
rxn09110_c0: Phosphatidylglycerol synthase (n-C14:1) | Glycerol-3-phosphate + CDP-1,2-ditetradec-7-enoylglycerol <=> Phosphatidylglycerophosphate ditetradec-7-enoyl + CMP | cytosol | 2.7.8.5 | KFI48374.1 | -
rxn08818_c0: Lysophospholipase L2 (2-acylglycerophosphotidate, n-C14:0) | 2-tetradecanoyl-sn-glycerol 3-phosphate + H2O <=> 2 H+ + Glycerol-3-phosphate + Myristic acid | cytosol | 3.1.1.5 | KFI47176.1 or KFI47191.1 | -
rxn08668_c0: Glycerophosphodiester phosphodiesterase (Glycerophosphoserine) | Glycerophosphoserine + H2O <=> L-Serine + H+ + Glycerol-3-phosphate | cytosol | 3.1.4.46 | KFI47415.1 | -
rxn00953_c0: L-Serine hydro-lyase (adding homocysteine) | L-Serine + Homocysteine <=> Cystathionine + H2O | cytosol | 4.2.1.22 | KFI46237.1 | -
rxn09210_c0: Phosphatidylserine syntase (n-C18:0) | L-Serine + CDP-1,2-dioctadecanoylglycerol => CMP + 2 H+ + phosphatidylserine dioctadecanoyl | cytosol | 2.7.8.8 | - | -
rxn09202_c0: Phosphatidylserine decarboxylase (n-C18:0) | phosphatidylserine dioctadecanoyl + 2 H+ => CO2 + phosphatidylethanolamine dioctadecanoyl | cytosol | 4.1.1.65 | - | -
rxn10260_c0: anteisoheptadecanoyl-CDPdiacylglycerol:sn-glycerol-3-phosphate 3-phosphatidyltransferase | Glycerol-3-phosphate + CDP-1,2-dianteisoheptadecanoylglycerol <=> Dianteisoheptadecanoylphosphatidylglycerophosphate + CMP | cytosol | 2.7.8.5 | KFI48374.1 | -
rxn09109_c0: Phosphatidylglycerol synthase (n-C14:0) | CDP-1,2-ditetradecanoylglycerol + Glycerol-3-phosphate <=> Phosphatidylglycerophosphate ditetradecanoyl + CMP | cytosol | 2.7.8.5 | KFI48374.1 | -
rxn10259_c0: isoheptadecanoyl-CDPdiacylglycerol:sn-glycerol-3-phosphate 3-phosphatidyltransferase | CDP-1,2-diisoheptadecanoylglycerol + Glycerol-3-phosphate <=> Diisoheptadecanoylphosphatidylglycerophosphate + CMP | cytosol | 2.7.8.5 | KFI48374.1 | -
rxn08800_c0: Lysophospholipase L1 (2-acylglycerophosphotidate, n-C16:1) (periplasm) | 1-hexadec-9-enoyl-sn-glycerol 3-phosphate + H2O <=> 2 H+ + Glycerol-3-phosphate + hexadecenoate | cytosol | 3.1.1.5 | KFI47176.1 or KFI47191.1 | -
rxn10261_c0: isotetradecanoyl-CDPdiacylglycerol:sn-glycerol-3-phosphate 3-phosphatidyltransferase | Glycerol-3-phosphate + CDP-1,2-diisotetradecanoylglycerol <=> Diisotetradecanoylphosphatidylglycerophosphate + CMP | cytosol | 2.7.8.5 | KFI48374.1 | -
rxn08797_c0: Lysophospholipase L1 (2-acylglycerophosphotidate, n-C14:0) (periplasm) | H2O + 1-tetradecanoyl-sn-glycerol 3-phosphate <=> H+ + Glycerol-3-phosphate + Myristic acid | cytosol | 3.1.1.5 | KFI47176.1 or KFI47191.1 | -
rxn09108_c0: Phosphatidylglycerol synthase (n-C12:0) | Glycerol-3-phosphate + CDP-1,2-didodecanoylglycerol <=> Phosphatidylglycerophosphate didodecanoyl + CMP | cytosol | 2.7.8.5 | KFI48374.1 | -
rxn09112_c0: Phosphatidylglycerol synthase (n-C16:1) | Glycerol-3-phosphate + CDP-1,2-dihexadec-9-enoylglycerol <=> Phosphatidylglycerophosphate dihexadec-9-enoyl + CMP | cytosol | 2.7.8.5 | KFI48374.1 | -
rxn08839_c0: Lysophospholipase L2 (2-acylglycerophosphoethanolamine, n-C14:0) | 2-Acyl-sn-glycero-3-phosphoethanolamine tetradecanoyl + H2O <=> Myristic acid + H+ + Glycerophosphoethanolamine | cytosol | 3.1.1.5 | KFI47176.1 or KFI47191.1 | -
rxn08844_c0: Lysophospholipase L2 (2-acylglycerophosphoethanolamine, n-C18:1) | 2-Acyl-sn-glycero-3-phosphoethanolamine octadec-11-enoyl + H2O <=> H+ + Glycerophosphoethanolamine + octadecenoate | cytosol | 3.1.1.5 | KFI47176.1 or KFI47191.1 | -
rxn08843_c0: Lysophospholipase L2 (2-acylglycerophosphoethanolamine, n-C18:0) | 2-Acyl-sn-glycero-3-phosphoethanolamine (n-C18:0) + H2O <=> H+ + Glycerophosphoethanolamine + ocdca | cytosol | 3.1.1.5 | KFI47176.1 or KFI47191.1 | -
rxn08804_c0: Lysophospholipase L1 (2-acylglycerophosphoethanolamine, n-C14:0) (periplasm) | 1-Acyl-sn-glycero-3-phosphoethanolamine tetradecanoyl + H2O <=> H+ + Glycerophosphoethanolamine + Myristic acid | cytosol | 3.1.1.5 | KFI47176.1 or KFI47191.1 | -
rxn08803_c0: Lysophospholipase L1 (2-acylglycerophosphoethanolamine, n-C12:0) (periplasm) | 1-Acyl-sn-glycero-3-phosphoethanolamine dodecanoyl + H2O <=> H+ + Glycerophosphoethanolamine + ddca | cytosol | 3.1.1.5 | KFI47176.1 or KFI47191.1 | -
rxn08806_c0: Lysophospholipase L1 (2-acylglycerophosphoethanolamine, n-C16:0) (periplasm) | 1-Acyl-sn-glycero-3-phosphoethanolamine hexadecanoyl + H2O <=> H+ + Palmitate + Glycerophosphoethanolamine | cytosol | 3.1.1.5 | KFI47176.1 or KFI47191.1 | -
rxn08813_c0: Lysophospholipase L1 (2-acylglycerophosphoglycerol, n-C16:0) (periplasm) | 1-Acyl-sn-glycero-3-phosphoglycerol hexadecanoyl + H2O <=> H+ + Palmitate + Glycerophosphoglycerol | cytosol | 3.1.1.5 | KFI47176.1 or KFI47191.1 | -
rxn08848_c0: Lysophospholipase L2 (2-acylglycerophosphoglycerol, n-C16:0) | 2-Acyl-sn-glycero-3-phosphoglycerol hexadecanoyl + H2O <=> H+ + Palmitate + Glycerophosphoglycerol | cytosol | 3.1.1.5 | KFI47176.1 or KFI47191.1 | -
rxn08669_c0: Glycerophosphodiester phosphodiesterase (Glycerophosphoglycerol) | Glycerophosphoglycerol + H2O => Glycerol + H+ + Glycerol-3-phosphate | cytosol | 3.1.4.46 | KFI47415.1 | -
rxn08814_c0: Lysophospholipase L1 (2-acylglycerophosphoglycerol, n-C16:1) (periplasm) | 1-Acyl-sn-glycero-3-phosphoglycerol hexadec-9-enoyl + H2O <=> H+ + Glycerophosphoglycerol + hexadecenoate | cytosol | 3.1.1.5 | KFI47176.1 or KFI47191.1 | -
rxn08845_c0: Lysophospholipase L2 (2-acylglycerophosphoglycerol, n-C12:0) | 2-Acyl-sn-glycero-3-phosphoglycerol dodecanoyl + H2O <=> H+ + ddca + Glycerophosphoglycerol | cytosol | 3.1.1.5 | KFI47176.1 or KFI47191.1 | -
rxn08810_c0: Lysophospholipase L1 (2-acylglycerophosphoglycerol, n-C12:0) (periplasm) | 1-Acyl-sn-glycero-3-phosphoglycerol dodecanoyl + H2O <=> H+ + ddca + Glycerophosphoglycerol | cytosol | 3.1.1.5 | KFI47176.1 or KFI47191.1 | -
rxn08815_c0: Lysophospholipase L1 (2-acylglycerophosphoglycerol, n-C18:0) (periplasm) | 1-Acyl-sn-glycero-3-phosphoglycerol octadecanoyl + H2O <=> H+ + ocdca + Glycerophosphoglycerol | cytosol | 3.1.1.5 | KFI47176.1 or KFI47191.1 | -
rxn08850_c0: Lysophospholipase L2 (2-acylglycerophosphoglycerol, n-C18:0) | 2-Acyl-sn-glycero-3-phosphoglycerol octadecanoyl + H2O <=> H+ + ocdca + Glycerophosphoglycerol | cytosol | 3.1.1.5 | KFI47176.1 or KFI47191.1 | -
rxn08812_c0: Lysophospholipase L1 (2-acylglycerophosphoglycerol, n-C14:1) (periplasm) | 1-Acyl-sn-glycero-3-phosphoglycerol tetradec-7-enoyl + H2O <=> H+ + Glycerophosphoglycerol + tetradecenoate | cytosol | 3.1.1.5 | KFI47176.1 or KFI47191.1 | -
rxn08846_c0: Lysophospholipase L2 (2-acylglycerophosphoglycerol, n-C14:0) | 2-Acyl-sn-glycero-3-phosphoglycerol tetradecanoyl + H2O <=> H+ + Glycerophosphoglycerol + Myristic acid | cytosol | 3.1.1.5 | KFI47176.1 or KFI47191.1 | -
rxn08851_c0: Lysophospholipase L2 (2-acylglycerophosphoglycerol, n-C18:1) | 2-Acyl-sn-glycero-3-phosphoglycerol octadec-11-enoyl + H2O <=> H+ + Glycerophosphoglycerol + octadecenoate | cytosol | 3.1.1.5 | KFI47176.1 or KFI47191.1 | -
rxn08811_c0: Lysophospholipase L1 (2-acylglycerophosphoglycerol, n-C14:0) (periplasm) | 1-Acyl-sn-glycero-3-phosphoglycerol tetradecanoyl + H2O <=> H+ + Glycerophosphoglycerol + Myristic acid | cytosol | 3.1.1.5 | KFI47176.1 or KFI47191.1 | -
rxn08816_c0: Lysophospholipase L1 (2-acylglycerophosphoglycerol, n-C18:1) (periplasm) | 1-Acyl-sn-glycero-3-phosphoglycerol octadec-11-enoyl + H2O <=> H+ + Glycerophosphoglycerol + octadecenoate | cytosol | 3.1.1.5 | KFI47176.1 or KFI47191.1 | -
rxn08849_c0: Lysophospholipase L2 (2-acylglycerophosphoglycerol, n-C16:1) | 2-Acyl-sn-glycero-3-phosphoglycerol hexadec-9-enoyl + H2O <=> H+ + Glycerophosphoglycerol + hexadecenoate | cytosol | 3.1.1.5 | KFI47176.1 or KFI47191.1 | -
rxn09450_c0: fatty-acid--CoA ligase (hexadecenoate), peroxisomal | ATP + CoA + hexadecenoate => Hexadecenoyl-CoA + PPi + AMP | cytosol | - | KFI49254.1 or KFI49140.1 or KFI49229.1 | -
rxn08842_c0: Lysophospholipase L2 (2-acylglycerophosphoethanolamine, n-C16:1) | 2-Acyl-sn-glycero-3-phosphoethanolamine hexadec-9-enoyl + H2O <=> H+ + Glycerophosphoethanolamine + hexadecenoate | cytosol | 3.1.1.5 | KFI47176.1 or KFI47191.1 | -
rxn08805_c0: Lysophospholipase L1 (2-acylglycerophosphoethanolamine, n-C14:1) (periplasm) | 1-Acyl-sn-glycero-3-phosphoethanolamine tetradec-7-enoyl + H2O <=> H+ + Glycerophosphoethanolamine + tetradecenoate | cytosol | 3.1.1.5 | KFI47176.1 or KFI47191.1 | -